Pyrimidine metabolism in Treponema pallidum subsp. pertenue
Subsystem of 168.12 (emmamglass/PATHGENN), a genome-scale metabolic model of Treponema pallidum subsp. pertenue. It holds 52 reactions and 26 genes.
The model file names no subsystems; reactions are grouped by the subsystem or pathway that their identifiers have in BiGG, VMH, KEGG or MetaCyc, so a group may be only a fragment of its pathway.
Identifiers like tpw:TPANIC_0419 are KEGG genes, often of other species, which seem to stand in for this genome's matching genes.

1. 5'-Nucleotidase (Dcmp), EC 3.1.3.-, 3.1.3.5
   dCMP + H2O => Deoxycytidine + Phosphate  (cytosol)
   Genes: tpw:TPANIC_0419 or sfh:SFHH103_02859 or tpa:TP_0104 or pvo:PVOR_03923

2. Deoxycytidine aminohydrolase, EC 3.5.4.14, 3.5.4.5
   H2O + H+ + Deoxycytidine <=> NH3 + Deoxyuridine  (cytosol)
   Genes: dau:Daud_2046

3. deoxyuridine:orthophosphate 2-deoxy-D-ribosyltransferase, EC 2.4.2.1, 2.4.2.23, 2.4.2.3
   Phosphate + Deoxyuridine <=> Uracil + deoxyribose-1-phosphate  (cytosol)
   Genes: tpa:TP_0734 or tpa:TP_1027

4. UMP diphosphorylase, EC 2.4.2.9
   Uracil + PRPP => PPi + H+ + UMP  (cytosol)
   Genes: tpa:TP_0448

5. Rxnqt-4150, EC 3.1.3.5
   UMP + H2O => Uridine + Phosphate  (cytosol)
   Genes: tpw:TPANIC_0419 or sfh:SFHH103_02859 or tpa:TP_0104 or pvo:PVOR_03923

6. Cytidine Deaminase, EC 3.5.4.5
   H2O + H+ + Cytidine <=> NH3 + Uridine  (cytosol)
   Genes: dau:Daud_2046

7. ITP:uridine 5'-phosphotransferase, EC 2.7.1.48
   ITP + Uridine <=> IDP + H+ + UMP  (cytosol)
   Genes: tpc:TPECDC2_0667

8. ITP:cytidine 5'-phosphotransferase, EC 2.7.1.48
   ITP + Cytidine <=> CMP + H+ + IDP  (cytosol)
   Genes: tpc:TPECDC2_0667

9. dUTP:uridine 5'-phosphotransferase, EC 2.7.1.48
   dUTP + Uridine <=> dUDP + H+ + UMP  (cytosol)
   Genes: tpc:TPECDC2_0667

10. dGTP:uridine 5'-phosphotransferase, EC 2.7.1.48
   dGTP + Uridine <=> dGDP + H+ + UMP  (cytosol)
   Genes: tpc:TPECDC2_0667

11. GTP:uridine 5'-phosphotransferase, EC 2.7.1.48
   GTP + Uridine <=> GDP + H+ + UMP  (cytosol)
   Genes: tpc:TPECDC2_0667

12. UTP:uridine 5'-phosphotransferase, EC 2.7.1.48
   UTP + Uridine <=> UDP + H+ + UMP  (cytosol)
   Genes: tpc:TPECDC2_0667

13. dCTP:uridine 5'-phosphotransferase, EC 2.7.1.48
   Uridine + dCTP <=> H+ + UMP + dCDP  (cytosol)
   Genes: tpc:TPECDC2_0667

14. dTTP:uridine 5'-phosphotransferase, EC 2.7.1.48
   Uridine + TTP <=> H+ + UMP + dTDP  (cytosol)
   Genes: tpc:TPECDC2_0667

15. ATP:uridine 5'-phosphotransferase, EC 2.7.1.48
   ATP + Uridine <=> ADP + H+ + UMP  (cytosol)
   Genes: tpc:TPECDC2_0667

16. dATP:uridine 5'-phosphotransferase, EC 2.7.1.48
   dATP + Uridine <=> H+ + UMP + dADP  (cytosol)
   Genes: tpc:TPECDC2_0667

17. Ump Kinase, EC 2.7.4.14, 2.7.4.22, 2.7.4.4
   ATP + H+ + UMP <=> ADP + UDP  (cytosol)
   Genes: tpa:TP_0099 or tpa:TP_0342

18. dATP:cytidine 5'-phosphotransferase, EC 2.7.1.48
   dATP + Cytidine <=> dADP + CMP + H+  (cytosol)
   Genes: tpc:TPECDC2_0667

19. dTTP:cytidine 5'-phosphotransferase, EC 2.7.1.48
   TTP + Cytidine <=> dTDP + CMP + H+  (cytosol)
   Genes: tpc:TPECDC2_0667

20. Dtdp Phosphotransferase, EC 2.7.4.6
   ATP + dTDP <=> ADP + TTP  (cytosol)
   Genes: tpa:TP_1010

21. Thymidylate Kinase, EC 2.7.4.12, 2.7.4.13, 2.7.4.9
   ATP + H+ + dTMP <=> ADP + dTDP  (cytosol)
   Genes: tpa:TP_0354

22. dCTP:cytidine 5'-phosphotransferase, EC 2.7.1.48
   dCTP + Cytidine <=> dCDP + CMP + H+  (cytosol)
   Genes: tpc:TPECDC2_0667

23. 2'-Deoxycytidine diphosphate:oxidized-thioredoxin 2'-oxidoreductase, EC 1.17.4.1
   CDP + trdrd <=> H2O + dCDP + trdox  (cytosol)
   Genes: tpa:TP_1008 or tpc:TPECDC2_0053

24. Dcdp Phosphotransferase, EC 2.7.4.6
   ATP + dCDP <=> ADP + dCTP  (cytosol)
   Genes: tpa:TP_1010

25. Cytidylate Kinase, EC 2.7.4.14, 2.7.4.25
   ATP + H+ + dCMP <=> ADP + dCDP  (cytosol)
   Genes: tpa:TP_0342

26. Thioredoxin Reductase (Nadph), EC 1.6.4.5, 1.8.1.9
   trdox + NADPH + H+ <=> trdrd + NADP  (cytosol)
   Genes: msal:DSM43276_02439 or tpa:TP_0814

27. 2'-Deoxyuridine 5'-diphosphate:oxidized-thioredoxin, EC 1.17.4.1
   UDP + trdrd <=> H2O + dUDP + trdox  (cytosol)
   Genes: tpa:TP_1008 or tpc:TPECDC2_0053

28. dUTP:cytidine 5'-phosphotransferase, EC 2.7.1.48
   dUTP + Cytidine <=> CMP + H+ + dUDP  (cytosol)
   Genes: tpc:TPECDC2_0667

29. Dudp Phosphotransferase, EC 2.7.4.6
   ATP + dUDP <=> ADP + dUTP  (cytosol)
   Genes: tpa:TP_1010

30. Dutp Pyrophosphatase, EC 3.6.1.19, 3.6.1.23
   H2O + dUTP => PPi + 2 H+ + dUMP  (cytosol)
   Genes: tpa:TP_0885 or tpa:TP_0438 or tpa:TP_0778

31. 5'-Nucleotidase (Dump), EC 3.1.3.5
   dUMP + H2O => Deoxyuridine + Phosphate  (cytosol)
   Genes: tpw:TPANIC_0419 or sfh:SFHH103_02859 or tpa:TP_0104 or pvo:PVOR_03923

32. ATP:dUMP phosphotransferase, EC 2.7.4.4, 2.7.4.9
   ATP + H+ + dUMP <=> ADP + dUDP  (cytosol)
   Genes: tpa:TP_0354

33. Dcmp Aminohydrolase, EC 3.5.4.12
   H2O + H+ + dCMP <=> NH3 + dUMP  (cytosol)
   Genes: tpa:TP_0274

34. 5,10-Methylenetetrahydrofolate,Nadph:Dump C-Methyltransferase, EC 2.1.1.148
   FADH2 + 5-10-Methylenetetrahydrofolate + dUMP <=> FAD + Tetrahydrofolate + dTMP  (cytosol)
   Genes: tpa:TP_1007

35. 5'-nucleotidase (dTMP), EC 3.1.3.35, 3.1.3.5
   dTMP + H2O => Thymidine + Phosphate  (cytosol)
   Genes: tpw:TPANIC_0419 or sfh:SFHH103_02859 or tpa:TP_0104 or pvo:PVOR_03923

36. dGTP:cytidine 5'-phosphotransferase, EC 2.7.1.48
   dGTP + Cytidine <=> CMP + H+ + dGDP  (cytosol)
   Genes: tpc:TPECDC2_0667

37. Uridine:Phosphate Alpha-D-Ribosyltransferase, EC 2.4.2.2, 2.4.2.3
   Phosphate + Uridine <=> Uracil + Ribose 1-phosphate  (cytosol)
   Genes: tpa:TP_1027

38. Cytidine-5'-Monophosphate Phosphohydrolase, EC 3.1.3.5, 3.1.3.91
   H2O + CMP => Cytidine + Phosphate  (cytosol)
   Genes: tpw:TPANIC_0419 or sfh:SFHH103_02859 or tpa:TP_0104 or pvo:PVOR_03923

39. UTP:cytidine 5'-phosphotransferase, EC 2.7.1.48
   UTP + Cytidine <=> UDP + CMP + H+  (cytosol)
   Genes: tpc:TPECDC2_0667

40. ATP:cytidine 5'-phosphotransferase, EC 2.7.1.-, 2.7.1.213, 2.7.1.48
   ATP + Cytidine <=> ADP + CMP + H+  (cytosol)
   Genes: tpc:TPECDC2_0667

41. GTP:cytidine 5'-phosphotransferase, EC 2.7.1.-, 2.7.1.48
   GTP + Cytidine <=> GDP + CMP + H+  (cytosol)
   Genes: tpc:TPECDC2_0667

42. ATP:UDP phosphotransferase, EC 2.7.4.6
   ATP + UDP <=> ADP + UTP  (cytosol)
   Genes: tpa:TP_1010

43. CTP synthase, EC 6.3.4.2
   H2O + ATP + L-Glutamine + UTP => ADP + Phosphate + L-Glutamate + CTP + 2 H+  (cytosol)
   Genes: tph:TPChic_0305

44. ATP:CDP phosphotransferase, EC 2.7.4.6
   ATP + CDP <=> ADP + CTP  (cytosol)
   Genes: tpa:TP_1010

45. Utp:Ammonia Ligase (Adp-Forming), EC 6.3.4.2
   ATP + NH3 + UTP => ADP + Phosphate + CTP + 2 H+  (cytosol)
   Genes: tph:TPChic_0305

46. Atp:2'-Deoxy-5-Hydroxymethylcytidine-5'-Diphosphate Phosphotransferase, EC 2.7.4.6
   2'-Deoxy-5-hydroxymethylcytidine-5'-diphosphate + ATP <=> 2'-Deoxy-5-hydroxymethylcytidine-5'-triphosphate + ADP  (cytosol)
   Genes: tpa:TP_1010

47. CARBPSYN-RXN, EC 6.3.5.5
   H2CO3 + H2O + 2 ATP + L-Glutamine => Carbamoylphosphate + 2 ADP + Phosphate + L-Glutamate + 2 H+  (cytosol)
   Genes: haxi:HAALTHF_04080n or ctc:CTC_01706

48. 2',3'-Cyclic UMP 3'-nucleotidohydrolase, EC 3.1.4.16
   2',3'-Cyclic UMP + H2O <=> 3'-UMP + H+  (cytosol)
   Genes: pxl:BS614_05930 or pvo:PVOR_03923

49. 3'-nucleotidase (3'-UMP), EC 3.1.3.6
   H2O + 3'-UMP => Phosphate + Uridine  (cytosol)
   Genes: pxl:BS614_05930 or pvo:PVOR_03923

50. 2',3'-Cyclic CMP 3'-nucleotidohydrolase, EC 3.1.4.16
   2',3'-Cyclic CMP + H2O <=> 3'-CMP + H+  (cytosol)
   Genes: pxl:BS614_05930 or pvo:PVOR_03923

51. 3'-nucleotidase (3'-cMP), EC 3.1.3.6
   H2O + 3'-CMP => Phosphate + Cytidine  (cytosol)
   Genes: pxl:BS614_05930 or pvo:PVOR_03923

52. Cytidylate Kinase, EC 2.7.4.14, 2.7.4.25
   ATP + CMP + H+ <=> ADP + CDP  (cytosol)
   Genes: tpa:TP_0342